AGORA2 Escherichia coli DEC3A: Methane metabolism
Organism: Escherichia coli DEC3A
5 reactions and 6 genes.

- D-arabino-6-Phospho-hex-3-ulose <-> D-Fructose 6-phosphate in the cytosol. 6-phospho-3-hexuloisomerase (EC 5.3.1.27), encoded by BD49_RS04580 or WP_001149589.1.
- alpha,beta-Dihydroxyethyl-ThDP + formaldehyde <-> glycerone + H+ + Thiamine diphosphate in the cytosol. alpha,beta-Dihydroxyethyl-TPP:formaldehyde glycolaldehydetransferase, encoded by WP_000006821.1.
- formaldehyde + D-xylulose 5-phosphate(2-) <-> glycerone + Glyceraldehyde 3-phosphate in the cytosol. D-Xylulose-5-phosphate:formaldehyde glycolaldehydetransferase, encoded by WP_000006821.1.
- hydroxymethylglutathione + NAD+ <-> S-formylglutathionate(1-) + H+ + NADH in the cytosol. formaldehyde dehydrogenase (EC 1.1.1, 1.1.1.284), encoded by BD49_RS23260 or WP_000842102.1.
- S-(hydroxymethyl)glutathione(1-) + NADP+ <-> S-formylglutathionate(1-) + H+ + NADPH in the cytosol. S-(hydroxymethyl)glutathione:NADP+ oxidoreductase (EC 1.1.1.284), encoded by WP_000646142.1 or (WP_000842102.1 or BD49_RS23260).

Genes: BD49_RS04580, WP_001149589.1, WP_000006821.1, BD49_RS23260, WP_000842102.1, WP_000646142.1